Naphthalene degradation in Rhodobacter sphaeroides (strain ATCC 17029 / ATH 2.4.9)
Subsystem of Path2Models BMID000000141445, a genome-scale metabolic model of Rhodobacter sphaeroides (strain ATCC 17029 / ATH 2.4.9). It holds 6 reactions and 4 genes.
The model assigns no subsystems; reactions are grouped by the KEGG pathway of their KEGG reaction, so a group may be only a fragment of its pathway. Arrows are two-way because the pipeline did not curate directions.

1. salicylate,NADH:oxygen oxidoreductase (1-hydroxylating, decarboxylating) (MNXR7212_i), EC 1.14.13.1
   2 H(+) + NADH(2-) + salicylate + dioxygen ⇌ CO(2) + catechol + H2O + NAD(+)  (intracellular)
   Genes: Rsph17029_1313
   KEGG R00818

2. salicylate,NADH:oxygen oxidoreductase (1-hydroxylating,decarboxylating) (MNXR60320_i), EC 1.14.13.1
   H(+) + H(+) + NADH(2-) + dioxygen + 3-methylsalicylate ⇌ 3-methylcatechol + CO(2) + H2O + NAD(+)  (intracellular)
   Genes: Rsph17029_1313
   KEGG R06915

3. salicylate,NADH:oxygen oxidoreductase (1-hydroxylating,decarboxylating) (MNXR60325_i), EC 1.14.13.1
   H(+) + H(+) + NADH(2-) + dioxygen + 4-Hydroxymethylsalicylate ⇌ 4-Hydroxymethylcatechol + CO(2) + H2O + NAD(+)  (intracellular)
   Genes: Rsph17029_1313
   KEGG R06936

4. salicylate,NADH:oxygen oxidoreductase (1-hydroxylating,decarboxylating) (MNXR60327_i), EC 1.14.13.1
   2 H(+) + NADH(2-) + dioxygen + 4-methylsalicylate ⇌ CO(2) + H2O + NAD(+) + 4-methylcatechol  (intracellular)
   Genes: Rsph17029_1313
   KEGG R06939

5. 1-hydroxymethylnaphthalene:NAD+ oxidoreductase (MNXR16994_i), EC 1.1.1.1
   H(+) + NADH(2-) + 1-naphthaldehyde ⇌ (1-naphthyl)methanol + NAD(+)  (intracellular)
   Genes: Rsph17029_0472 or Rsph17029_1234 or Rsph17029_1501
   KEGG R06917

6. (2-naphthyl)methanol:NAD+ oxidoreductase (MNXR12173_i), EC 1.1.1.1, 1.1.1.90
   H(+) + NADH(2-) + 2-naphthaldehyde ⇌ (2-naphthyl)methanol + NAD(+)  (intracellular)
   Genes: Rsph17029_0472 or Rsph17029_1234 or Rsph17029_1501
   KEGG R06927

Genes: Rsph17029_1313, Rsph17029_0472, Rsph17029_1234, Rsph17029_1501